Pantothenate and CoA biosynthesis in Streptococcus pyogenes M1 GAS
Subsystem of 160490.10 (emmamglass/PATHGENN), a genome-scale metabolic model of Streptococcus pyogenes M1 GAS. It holds 9 reactions and 7 genes.
The model file names no subsystems; reactions are grouped by the subsystem or pathway that their identifiers have in BiGG, VMH, KEGG or MetaCyc, so a group may be only a fragment of its pathway.
Gene identifiers with a prefix, such as spy:SPy_0852, appear to be sequence matches in KEGG and can belong to other species.

reaction | equation | compartment | EC | gene rule | PMID
(R)-Pantoate:NADP+ 2-oxidoreductase | Pantoate + NADP <-> 2-Dehydropantoate + NADPH + H+ | cytosol | 1.1.1.169 | spy:SPy_0852 | -
ATP:pantothenate 4'-phosphotransferase | Pantetheine + ATP <-> Phosphopantetheine + ADP + H+ | cytosol | 2.7.1.33, 2.7.1.34 | spy:SPy_1233 | -
Pantetheine-Phosphate Adenylyltransferase | ATP + Phosphopantetheine -> PPi + Dephospho-CoA | cytosol | 2.7.7.3 | spy:SPy_1537 | -
Dephospho-Coa Kinase | Dephospho-CoA + ATP -> ADP + CoA + H+ | cytosol | 2.7.1.24 | spy:SPy_0498 | -
ATP:pantothenate 4'-phosphotransferase | PAN + ATP <-> 4-phosphopantothenate + ADP + H+ | cytosol | 2.7.1.33 | spy:SPy_1233 | -
(R)-4'-Phosphopantothenate:L-Cysteine Ligase | 4-phosphopantothenate + CTP + L-Cysteine -> PPi + CMP + 2 H+ + (R)-4'-Phosphopantothenoyl-L-cysteine | cytosol | 6.3.2.5 | spz:M5005_Spy0935 | -
N-[(R)-4'-Phosphopantothenoyl]-L-cysteine carboxy-lyase | (R)-4'-Phosphopantothenoyl-L-cysteine + H+ -> Phosphopantetheine + CO2 | cytosol | 4.1.1.36 | spy:SPy_1222 | -
ATP:pantothenate 4'-phosphotransferase | N-Pantothenoylcysteine + ATP <-> ADP + H+ + (R)-4'-Phosphopantothenoyl-L-cysteine | cytosol | 2.7.1.33 | spy:SPy_1233 | -
CoA:apo-[acyl-carrier-protein] pantetheinephosphotransferase | apo-ACP + CoA <-> Adenosine 3-5-bisphosphate + ACP | cytosol | 2.7.8.-, 2.7.8.7 | spy:SPy_1804 | -